reduced_model_WT_P2_Bio141_with_exchange_reactions (LewisLabUCSD/iCHO3K): FATTY ACID METABOLISM (part 2 of 8)
Organism: an organism or community that the file does not name
1345 reactions and 129 genes.

reaction | equation | compartment | EC | gene rule | PMID
acetyl-CoA C-acyltransferase (n-6,C14:2) | coenzyme a + 3-oxo-cis,cis-5,8-tetradecadienoyl-coa => acetyl-coa + cis,cis-3,6-dodecadienoyl coenzyme a | peroxisome | - | LOC100754813 or LOC100753943 | -
Dodecenoyl-CoA isomerase (n-6,C14:2) | (2-trans,6-cis)-dodeca-2,6-dienoyl-CoA <=> cis,cis-3,6-dodecadienoyl coenzyme a | peroxisome | - | Eci2 or Ehhadh | -
Isomerization (C12:2), Peroxisomal | cis,cis-3,6-dodecadienoyl coenzyme a => 2,6-dodecadienoyl coenzyme a | peroxisome | - | Ehhadh or Eci2 | -
Fatty Acid Beta Oxidation (C12:2->C10:1), Peroxisomal | h2o + coenzyme a + nicotinamide adenine dinucleotide + 2,6-dodecadienoyl coenzyme a => proton + acetyl-coa + nicotinamide adenine dinucleotide - reduced + 4-cis-decenoyl-coa (c10:1 fatty acyl-coa, derived from c18:2) | peroxisome | - | Ehhadh and Hsd17b4 and LOC100754813 | -
acyl-CoA oxidase (n-6,C10:1) | o2 + 4-cis-decenoyl-coa (c10:1 fatty acyl-coa, derived from c18:2) => hydrogen peroxide + 2-trans-4-cis-decadienoyl-coa | peroxisome | - | Acox1 | -
2,4 Dienoyl-CoA reductase (n-6,C10:1) | proton + nicotinamide adenine dinucleotide phosphate - reduced + 2-trans-4-cis-decadienoyl-coa <=> nicotinamide adenine dinucleotide phosphate + trans-3-decenoyl-CoA | peroxisome | - | Decr2 or Pecr | -
Dodecenoyl-CoA isomerase (n-6,C10:1) | trans-dec-2-enoyl-coa <=> trans-3-decenoyl-CoA | peroxisome | - | Eci2 or Ehhadh | -
Dodecenoyl Coenzyme A Isomerase | o2 + 2 proton + cis,cis-3,6-dodecadienoyl coenzyme a => hydrogen peroxide + (2-trans,6-cis)-dodeca-2,6-dienoyl-CoA | peroxisome | - | Ehhadh or Eci1 or Eci2 | -
3-hydroxyacyl-CoA dehydratase (n-6,C12:2) | h2o + (2-trans,6-cis)-dodeca-2,6-dienoyl-CoA <=> (3s)-3-hydroxydodec-cis-6-enoyl-coa | peroxisome | - | Hsd17b4 or Ehhadh | -
3-hydroxyacyl-CoA dehydrogenase (n-6,C12:1) | nicotinamide adenine dinucleotide + (3s)-3-hydroxydodec-cis-6-enoyl-coa => proton + nicotinamide adenine dinucleotide - reduced + 3-oxolaur-6-cis-enoyl-coa | peroxisome | - | Hsd17b4 or Ehhadh | -
acetyl-CoA C-acyltransferase (n-6,C12:1) | coenzyme a + 3-oxolaur-6-cis-enoyl-coa => acetyl-coa + 4-cis-decenoyl-coa (c10:1 fatty acyl-coa, derived from c18:2) | peroxisome | - | LOC100754813 or LOC100753943 | -
3-hydroxyacyl-CoA dehydratase (n-6,C22:4) | h2o + 2e,7z,10z,13z,16z-docosapentaenoyl-coa <=> 3(s)-hydroxy-cis-15-tetracosaenoyl-coa | peroxisome | - | Hsd17b4 or Ehhadh | -
3-hydroxyacyl-CoA dehydrogenase (n-6,C22:4) | nicotinamide adenine dinucleotide + 3(s)-hydroxy-cis-15-tetracosaenoyl-coa => proton + nicotinamide adenine dinucleotide - reduced + 3-oxo-cis-15-tetracosaenoyl-coa | peroxisome | - | Hsd17b4 or Ehhadh | -
acetyl-CoA C-acyltransferase (n-6,C22:4) | coenzyme a + 3-oxo-cis-15-tetracosaenoyl-coa => acetyl-coa + c20:4-coa | peroxisome | - | LOC100754813 or LOC100753943 | -
acyl-CoA oxidase (n-6,C20:4) | o2 + c20:4-coa => hydrogen peroxide + 2-trans-cis,cis,cis,cis-4,8,11,14-eicosapentaenoyl-coa | peroxisome | - | Acox1 | -
3-hydroxyacyl-CoA dehydratase (n-6,C20:4) | h2o + 2-trans-cis,cis,cis,cis-4,8,11,14-eicosapentaenoyl-coa <=> (S)-3-hyroxy-(5Z,8Z,11Z,14Z)-eicosatetraenoyl-CoA | peroxisome | - | Hsd17b4 or Ehhadh | -
3-hydroxyacyl-CoA dehydrogenase (n-6,C20:4) | nicotinamide adenine dinucleotide + (S)-3-hyroxy-(5Z,8Z,11Z,14Z)-eicosatetraenoyl-CoA => proton + nicotinamide adenine dinucleotide - reduced + 3-oxo-(5Z,8Z,11Z,14Z)-eicosatetraenoyl-CoA | peroxisome | - | Hsd17b4 or Ehhadh | -
acetyl-CoA C-acyltransferase (n-6,C20:4) | coenzyme a + 3-oxo-(5Z,8Z,11Z,14Z)-eicosatetraenoyl-CoA => acetyl-coa + (3Z,6Z,9Z,12Z)-octadecatetraenoyl-CoA | peroxisome | - | LOC100754813 or LOC100753943 | -
Dodecenoyl-CoA isomerase (n-3,C18:4) | (3Z,6Z,9Z,12Z)-octadecatetraenoyl-CoA <=> (2Z,6Z,9Z,12Z)-octadecatetraenoyl-CoA | peroxisome | - | Eci2 or Ehhadh | -
peroxisomal acyl-CoA thioesterase (C20:4) | h2o + c20:4-coa => proton + coenzyme a + arachidonic acid | peroxisome | - | Them5 or LOC100773433 | -
fatty-acid--CoA ligase (n-C20:4) | coenzyme a + atp c10h12n5o13p3 + arachidonic acid => diphosphate + amp c10h12n5o7p + c20:4-coa | peroxisome | - | Acsl1 or Acsl5 or Acsl6 | -
Acyl Coenzyme A Oxidase | o2 + c20:4-coa => hydrogen peroxide + 2-trans-cis,cis,cis,cis-4,8,11,14-eicosapentaenoyl coenzyme a | peroxisome | - | Acox3 or Acox1 | -
2,4-Dienoyl Coenzyme A Reductase (NADPH) | proton + nicotinamide adenine dinucleotide phosphate - reduced + 2-trans-cis,cis,cis,cis-4,8,11,14-eicosapentaenoyl coenzyme a <=> nicotinamide adenine dinucleotide phosphate + trans-3-cis-8,11,14-eicosatetraenoyl coenzyme a | peroxisome | - | Decr2 | -
Dodecenoyl Coenzyme A Isomerase | (2E,8Z,11Z,14Z)-icosatetraenoyl-CoA(4-) <=> trans-3-cis-8,11,14-eicosatetraenoyl coenzyme a | peroxisome | - | Eci2 or Ehhadh | -
arachidonoyl-CoA:L-carnitine O-arachidonoyltransferase | c20:4-coa + l-carnitine => coenzyme a + c20:4 carnitine | peroxisome | - | Cpt1a and Cpt2 | -
Acetyl Coenzyme A C-Acyltransferase | coenzyme a + 3-oxo-cis-15-tetracosaenoyl-coa => acetyl-coa + Docosenoyl-CoA | peroxisome | - | LOC100754813 | -
acyl-CoA oxidase (n-9,C22:1) | o2 + Docosenoyl-CoA => hydrogen peroxide + trans,cis-2,13-docosadienoyl-coa | peroxisome | - | Acox1 | -
3-hydroxyacyl-CoA dehydratase (n-9,C22:1) | h2o + trans,cis-2,13-docosadienoyl-coa <=> 3(s)-hydroxy-13cis-docosenoyl-coa | peroxisome | - | Hsd17b4 or Ehhadh | -
3-hydroxyacyl-CoA dehydrogenase (n-9,C22:1) | nicotinamide adenine dinucleotide + 3(s)-hydroxy-13cis-docosenoyl-coa => proton + nicotinamide adenine dinucleotide - reduced + 3-oxo-13cis-docosenoyl-coa | peroxisome | - | Hsd17b4 or Ehhadh | -
acetyl-CoA C-acyltransferase (n-9,C22:1) | coenzyme a + 3-oxo-13cis-docosenoyl-coa => acetyl-coa + cis-13-eicosenoyl-coa | peroxisome | - | LOC100754813 or LOC100753943 | -
acyl-CoA oxidase (n-9,C20:1) | o2 + cis-13-eicosenoyl-coa => hydrogen peroxide + trans,cis-2,11-eicosadienoyl-coa | peroxisome | - | Acox1 | -
3-hydroxyacyl-CoA dehydratase (n-9,C20:1) | h2o + trans,cis-2,11-eicosadienoyl-coa <=> 3(s)-hydroxy-11-cis-eicosenoyl-coa | peroxisome | - | Hsd17b4 or Ehhadh | -
3-hydroxyacyl-CoA dehydrogenase (n-9,C20:1) | nicotinamide adenine dinucleotide + 3(s)-hydroxy-11-cis-eicosenoyl-coa => proton + nicotinamide adenine dinucleotide - reduced + (11Z)-3-oxoicosa-11-enoyl-CoA | peroxisome | - | Hsd17b4 or Ehhadh | -
acetyl-CoA C-acyltransferase (n-9,C20:1) | coenzyme a + (11Z)-3-oxoicosa-11-enoyl-CoA => acetyl-coa + 9-octadecenoyl coenzyme a | peroxisome | - | LOC100754813 or LOC100753943 | -
peroxisomal acyl-CoA thioesterase (C18:1) | h2o + 9-octadecenoyl coenzyme a => proton + coenzyme a + octadecenoate (n-c18:1); cis-9-octadecenoate | peroxisome | - | Them5 or LOC100773433 | -
fatty-acid--CoA ligase (n-C18:1) | coenzyme a + atp c10h12n5o13p3 + octadecenoate (n-c18:1); cis-9-octadecenoate => diphosphate + amp c10h12n5o7p + 9-octadecenoyl coenzyme a | peroxisome | - | Acsl1 or Acsl3 or Acsl4 or Acsl5 or Acsl6 or Acsbg1 or Acsbg2 or LOC100773414 | -
Acetyl Coenzyme A C-Acyltransferase | coenzyme a + (11Z)-3-oxoicosa-11-enoyl-CoA => acetyl-coa + octadecenoyl-coa (n-c18:1coa) | peroxisome | - | LOC100754813 | -
Acetyl Coenzyme A C-Acyltransferase | coenzyme a + 3-oxo-13cis-docosenoyl-coa => acetyl-coa + 11z-eicosenoyl coenzyme a | peroxisome | - | LOC100754813 | -
Acyl Coenzyme A Oxidase | o2 + 11z-eicosenoyl coenzyme a => hydrogen peroxide + trans,cis-2,11-eicosadienoyl-coa | peroxisome | - | Acox3 or Acox1 | -
3-hydroxyacyl-CoA dehydrogenase (n-C26:0) | nicotinamide adenine dinucleotide => proton + nicotinamide adenine dinucleotide - reduced | peroxisome | - | Hsd17b4 or Ehhadh | -
Acetate--CoA ligase | atp c10h12n5o13p3 + 2 proton + acetate => diphosphate + 5-acetylphosphoadenosine | cytosol | - | Aacs or Acss2 | -
acetyl CoA synthase | coenzyme a + 5-acetylphosphoadenosine => amp c10h12n5o7p + 2 proton + acetyl-coa | cytosol | - | Aacs or Acss2 | -
acetyl-CoA carboxylase | atp c10h12n5o13p3 + acetyl-coa + bicarbonate => proton + phosphate + adp c10h12n5o10p2 + malonyl coa c24h33n7o19p3s | cytosol | 6.4.1.2 | Acaca and Acacb | -
fatty-acyl-CoA elongation (n-C20:4CoA) | 3 proton + 2 nicotinamide adenine dinucleotide phosphate - reduced + c20:4-coa + malonyl coa c24h33n7o19p3s => h2o + co2 + 2 nicotinamide adenine dinucleotide phosphate + coenzyme a + adrenyl coenzyme a | cytosol | - | (Elovl1 or Elovl2 or Elovl4 or Elovl5) and (Hacd1 or Hacd2 or Hacd3 or Hacd4) and Hsd17b12 and Tecr | -
carnitine O-palmitoyltransferase | adrenyl coenzyme a + l-carnitine <=> coenzyme a + Docosa-4,7,10,13,16-pentaenoyl carnitine | cytosol | - | Cpt1c or Cpt1b or Cpt1a | -
transport into the mitochondria (carnitine) | Docosa-4,7,10,13,16-pentaenoyl carnitine [cytosol] => Docosa-4,7,10,13,16-pentaenoyl carnitine [mitochondrion] | several | - | Slc25a20 | -
carnitine transferase | coenzyme a + Docosa-4,7,10,13,16-pentaenoyl carnitine => l-carnitine + adrenyl coenzyme a | mitochondrion | - | Cpt2 | -
acyl-CoA dehydrogenase (n-6,C22:4) | flavin adenine dinucleotide oxidized + adrenyl coenzyme a => flavin adenine dinucleotide reduced + 2e,7z,10z,13z,16z-docosapentaenoyl-coa | mitochondrion | - | Acadvl | -
3-hydroxyacyl-CoA dehydratase (n-6,C22:4) | h2o + 2e,7z,10z,13z,16z-docosapentaenoyl-coa <=> 3(s)-hydroxy-cis-15-tetracosaenoyl-coa | mitochondrion | - | Hadha | -
3-hydroxyacyl-CoA dehydrogenase (n-6,C22:4) | nicotinamide adenine dinucleotide + 3(s)-hydroxy-cis-15-tetracosaenoyl-coa => proton + nicotinamide adenine dinucleotide - reduced + 3-oxo-cis-15-tetracosaenoyl-coa | mitochondrion | - | Hadha | -
acetyl-CoA C-acyltransferase (n-6,C22:4) | coenzyme a + 3-oxo-cis-15-tetracosaenoyl-coa => acetyl-coa + c20:4-coa | mitochondrion | - | Acaa2 or Hadhb | -
acyl-CoA dehydrogenase (n-6,C20:4) | flavin adenine dinucleotide oxidized + c20:4-coa => flavin adenine dinucleotide reduced + 2-trans-cis,cis,cis,cis-4,8,11,14-eicosapentaenoyl-coa | mitochondrion | - | Acadvl | -
3-hydroxyacyl-CoA dehydratase (n-6,C20:4) | h2o + 2-trans-cis,cis,cis,cis-4,8,11,14-eicosapentaenoyl-coa <=> (S)-3-hyroxy-(5Z,8Z,11Z,14Z)-eicosatetraenoyl-CoA | mitochondrion | - | Hadha | -
3-hydroxyacyl-CoA dehydrogenase (n-6,C20:4) | nicotinamide adenine dinucleotide + (S)-3-hyroxy-(5Z,8Z,11Z,14Z)-eicosatetraenoyl-CoA => proton + nicotinamide adenine dinucleotide - reduced + 3-oxo-(5Z,8Z,11Z,14Z)-eicosatetraenoyl-CoA | mitochondrion | - | Hadha | -
acetyl-CoA C-acyltransferase (n-6,C20:4) | coenzyme a + 3-oxo-(5Z,8Z,11Z,14Z)-eicosatetraenoyl-CoA => acetyl-coa + (3Z,6Z,9Z,12Z)-octadecatetraenoyl-CoA | mitochondrion | - | Acaa2 or Hadhb | -
Dodecenoyl-CoA isomerase (n-3,C18:4) | (3Z,6Z,9Z,12Z)-octadecatetraenoyl-CoA <=> (2Z,6Z,9Z,12Z)-octadecatetraenoyl-CoA | mitochondrion | - | Eci2 or Eci1 | -
3-hydroxyacyl-CoA dehydratase (n-6,C18:3) | h2o + (2Z,6Z,9Z,12Z)-octadecatetraenoyl-CoA <=> (S)-3-hydroxy-(6Z,9Z,12Z,15Z)-ocatadecatetraenoyl-CoA | mitochondrion | - | Hadha | -
3-hydroxyacyl-CoA dehydratase (n-3,C18:4) | h2o + (2Z,6Z,9Z,12Z,15Z)-octadecapentenoyl-CoA <=> (S)-3-hydroxy-(6Z,9Z,12Z,15Z)-ocatadecatetraenoyl-CoA | mitochondrion | - | Hadha | -
3-hydroxyacyl-CoA dehydrogenase (n-6,C18:3) | nicotinamide adenine dinucleotide + (S)-3-hydroxy-(6Z,9Z,12Z,15Z)-ocatadecatetraenoyl-CoA => proton + nicotinamide adenine dinucleotide - reduced + 3-oxo-(6Z,9Z,12Z,15Z)-ocatadecatetraenoyl-CoA | mitochondrion | - | Hadha | -
Fatty Acid Beta Oxidation (C18:4->C16:3), Mitochondrial | h2o + coenzyme a + nicotinamide adenine dinucleotide + (2Z,6Z,9Z,12Z)-octadecatetraenoyl-CoA => acetyl-coa + proton + nicotinamide adenine dinucleotide - reduced + 4,7,10-hexadecatrienoyl coenzyme a | mitochondrion | - | Hadha and Hadhb | -
Fatty Acid Beta Oxidation (C16:3->C16:4), Mitochondrial | flavin adenine dinucleotide oxidized + 4,7,10-hexadecatrienoyl coenzyme a => flavin adenine dinucleotide reduced + (2Z,4Z,7Z,10Z)-hexadecatetraenoyl-CoA | mitochondrion | - | Acadvl or Acadl | -
Beta oxidation of long chain fatty acid | h2o + coenzyme a + nicotinamide adenine dinucleotide + (3Z,6Z,9Z,12Z)-octadecatetraenoyl-CoA => acetyl-coa + proton + nicotinamide adenine dinucleotide - reduced + 4z,7z,10z-hexadecatrienoyl coenzyme a | mitochondrion | - | (Acadl or Acadvl) and Hadha and Hadhb | -
Beta Oxidation of Long Chain Fatty Acid | 9 h2o + 9 coenzyme a + 9 nicotinamide adenine dinucleotide + 5 flavin adenine dinucleotide oxidized + c20:4-coa => 10 acetyl-coa + 9 proton + 9 nicotinamide adenine dinucleotide - reduced + 5 flavin adenine dinucleotide reduced | mitochondrion | - | Acads or Acads or Acadm or Acadm | -
Beta oxidation of long chain fatty acid | h2o + coenzyme a + nicotinamide adenine dinucleotide + flavin adenine dinucleotide oxidized + c20:4-coa => acetyl-coa + proton + nicotinamide adenine dinucleotide - reduced + flavin adenine dinucleotide reduced + (3Z,6Z,9Z,12Z)-octadecatetraenoyl-CoA | mitochondrion | - | (Acadvl or Acadl) and Hadha and Hadhb | -
Acyl Coenzyme A Oxidase | o2 + c20:4-coa => hydrogen peroxide + 2-trans-cis,cis,cis,cis-4,8,11,14-eicosapentaenoyl coenzyme a | mitochondrion | - | Acox1 | -
2, 4-Dienoyl Coenzyme A Reductase (NADPH) | proton + nicotinamide adenine dinucleotide phosphate - reduced + 2-trans-cis,cis,cis,cis-4,8,11,14-eicosapentaenoyl coenzyme a => nicotinamide adenine dinucleotide phosphate + trans-3-cis-8,11,14-eicosatetraenoyl coenzyme a | mitochondrion | - | Decr1 or Decr2 | -
Dodecenoyl Coenzyme A Isomerase | trans-3-cis-8,11,14-eicosatetraenoyl coenzyme a => (2E,8Z,11Z,14Z)-icosatetraenoyl-CoA(4-) | mitochondrion | - | Ech1 or Eci1 or Eci2 | -
3-hydroxyacyl-CoA dehydratase (n-6,C20:3) | h2o + (2E,8Z,11Z,14Z)-icosatetraenoyl-CoA(4-) <=> 3(s)-hydroxy-dihomo-gama-linolenoyl coenzyme a | mitochondrion | - | Hadha | -
3-hydroxyacyl-CoA dehydrogenase (n-6,C20:3) | nicotinamide adenine dinucleotide + 3(s)-hydroxy-dihomo-gama-linolenoyl coenzyme a => proton + nicotinamide adenine dinucleotide - reduced + 3-oxo-dihomo-gama-linolenoyl-coa | mitochondrion | - | Hadha | -
acetyl-CoA C-acyltransferase (n-6,C20:3) | coenzyme a + 3-oxo-dihomo-gama-linolenoyl-coa => acetyl-coa + gamma-linolenoyl-coa | mitochondrion | - | Acaa2 or Hadhb | -
acyl-CoA dehydrogenase (n-6,C18:3) | flavin adenine dinucleotide oxidized + gamma-linolenoyl-coa => flavin adenine dinucleotide reduced + (2Z,6Z,9Z,12Z)-octadecatetraenoyl-CoA | mitochondrion | - | Acadl or Acadvl or Acad9 | -
Beta oxidation of long chain fatty acid | h2o + coenzyme a + nicotinamide adenine dinucleotide + flavin adenine dinucleotide oxidized + gamma-linolenoyl-coa => acetyl-coa + proton + nicotinamide adenine dinucleotide - reduced + flavin adenine dinucleotide reduced + 4z,7z,10z-hexadecatrienoyl coenzyme a | mitochondrion | - | (Acadl or Acadvl) and Hadha and Hadhb | -
Beta Oxidation of Fatty Acid | 5 h2o + 5 coenzyme a + 5 nicotinamide adenine dinucleotide + 2 o2 + gamma-linolenoyl-coa => 5 acetyl-coa + 5 proton + 5 nicotinamide adenine dinucleotide - reduced + 2 hydrogen peroxide + octanoyl-coa (n-c8:0coa) | mitochondrion | - | Acadm or Acads | -
Fatty Acid Beta Oxidation (C18:3->C16:3), Mitochondrial | h2o + coenzyme a + nicotinamide adenine dinucleotide + flavin adenine dinucleotide oxidized + gamma-linolenoyl-coa => acetyl-coa + proton + nicotinamide adenine dinucleotide - reduced + flavin adenine dinucleotide reduced + 4,7,10-hexadecatrienoyl coenzyme a | mitochondrion | - | (Acadl or Acadvl) and Hadha and Hadhb | -
Medium-Chain Acyl Coenzyme A Dehydrogenase | flavin adenine dinucleotide oxidized + gamma-linolenoyl-coa => flavin adenine dinucleotide reduced + 2e,6z,9z,12z-octadecatetraenoyl coenzyme a | mitochondrion | - | Acadvl or Acadl or Acadm or Acad9 | -
Enoyl Coenzyme A Hydratase | h2o + 2e,6z,9z,12z-octadecatetraenoyl coenzyme a => (S)-3-hydroxy-(6Z,9Z,12Z,15Z)-ocatadecatetraenoyl-CoA | mitochondrion | - | Hadha or Echs1 | -
Dodecenoyl-CoA isomerase (n-3,C22:5) | 2e,7z,10z,13z,16z-docosapentaenoyl-coa <=> (3Z,7Z,10Z,13Z,16Z)-docosapentaenoyl-CoA | mitochondrion | - | Eci2 or Eci1 | -
2,4 Dienoyl-CoA reductase (n-3,C22:5) | proton + nicotinamide adenine dinucleotide phosphate - reduced + (2Z,4Z,7Z,10Z,13Z,16Z)-docosahexaenoyl-CoA <=> nicotinamide adenine dinucleotide phosphate + (3Z,7Z,10Z,13Z,16Z)-docosapentaenoyl-CoA | mitochondrion | - | Decr1 | -
Beta oxidation of long chain fatty acid | h2o + coenzyme a + nicotinamide adenine dinucleotide + flavin adenine dinucleotide oxidized + adrenyl coenzyme a => acetyl-coa + proton + nicotinamide adenine dinucleotide - reduced + flavin adenine dinucleotide reduced + c20:4-coa | mitochondrion | - | Acadvl and Hadha and Hadhb | -
Enoyl Coenzyme A Hydratase | 10 h2o + 10 coenzyme a + 10 nicotinamide adenine dinucleotide + 6 flavin adenine dinucleotide oxidized + adrenyl coenzyme a => 11 acetyl-coa + 10 proton + 10 nicotinamide adenine dinucleotide - reduced + 6 flavin adenine dinucleotide reduced | mitochondrion | - | Hsd17b10 or Acadvl or Acadl or Acadm or Echs1 or Hadhb or Acaa2 or Acad9 | -
carnitine transferase | coenzyme a + Docosa-4,7,10,13,16-pentaenoyl carnitine => l-carnitine + docosa-4,7,10,13,16-pentaenoyl coenzyme a | mitochondrion | - | Cpt2 | -
acyl-CoA dehydrogenase (n-3,C22:5) | flavin adenine dinucleotide oxidized + docosa-4,7,10,13,16-pentaenoyl coenzyme a => flavin adenine dinucleotide reduced + (2Z,4Z,7Z,10Z,13Z,16Z)-docosahexaenoyl-CoA | mitochondrion | - | Acadvl | -
Beta oxidation of long chain fatty acid | h2o + coenzyme a + nicotinamide adenine dinucleotide + nicotinamide adenine dinucleotide phosphate - reduced + flavin adenine dinucleotide oxidized + docosa-4,7,10,13,16-pentaenoyl coenzyme a => acetyl-coa + nicotinamide adenine dinucleotide - reduced + nicotinamide adenine dinucleotide phosphate + flavin adenine dinucleotide reduced + c20:4-coa | mitochondrion | - | Acadvl and Hadha and Hadhb and Decr1 and (Eci1 or LOC100773350 or Eci2) | -
Beta Oxidation of Fatty Acid | 2 h2o + 2 coenzyme a + 2 nicotinamide adenine dinucleotide + docosa-4,7,10,13,16-pentaenoyl coenzyme a => 2 acetyl-coa + 2 proton + 2 nicotinamide adenine dinucleotide - reduced + gamma-linolenoyl-coa | mitochondrion | - | Acadm or Acads | -
Beta Oxidation of Long Chain Fatty Acid | h2o + coenzyme a + nicotinamide adenine dinucleotide + o2 + docosa-4,7,10,13,16-pentaenoyl coenzyme a => acetyl-coa + proton + nicotinamide adenine dinucleotide - reduced + hydrogen peroxide + timnodonyl coenzyme a | mitochondrion | - | Acads or Acadm | -
acyl-CoA dehydrogenase (n-3,C20:5) | flavin adenine dinucleotide oxidized + timnodonyl coenzyme a => flavin adenine dinucleotide reduced + (2Z,5Z,8Z,11Z,14Z,17Z)-eicosahexaenoyl-CoA | mitochondrion | - | Acadvl | -
3-hydroxyacyl-CoA dehydratase (n-3,C20:5) | h2o + (2Z,5Z,8Z,11Z,14Z,17Z)-eicosahexaenoyl-CoA <=> (S)-3-hyroxy-(5Z,8Z,11Z,14Z,17Z)-eicosapentaenoyl-CoA | mitochondrion | - | Hadha | -
3-hydroxyacyl-CoA dehydrogenase (n-3,C20:5) | nicotinamide adenine dinucleotide + (S)-3-hyroxy-(5Z,8Z,11Z,14Z,17Z)-eicosapentaenoyl-CoA => proton + nicotinamide adenine dinucleotide - reduced + 3-oxo-(5Z,8Z,11Z,14Z,17Z)-eicosapentaenoyl-CoA | mitochondrion | - | Hadha | -
acetyl-CoA C-acyltransferase (n-3,C20:5) | coenzyme a + 3-oxo-(5Z,8Z,11Z,14Z,17Z)-eicosapentaenoyl-CoA => acetyl-coa + (3z,6z,9z,12z,15z)-octadecapentaenoyl-coa (c18:5 fatty acyl-coa, derived from c20:5) | mitochondrion | - | Acaa2 or Hadhb | -
Dodecenoyl-CoA isomerase (n-3,C18:5) | (2Z,6Z,9Z,12Z,15Z)-octadecapentenoyl-CoA <=> (3z,6z,9z,12z,15z)-octadecapentaenoyl-coa (c18:5 fatty acyl-coa, derived from c20:5) | mitochondrion | - | Eci2 or Eci1 | -
Beta Oxidation of Fatty Acid | h2o + coenzyme a + nicotinamide adenine dinucleotide + timnodonyl coenzyme a => acetyl-coa + proton + nicotinamide adenine dinucleotide - reduced + stearidonyl coenzyme a | mitochondrion | - | Acadm or Acads | -
acyl-CoA dehydrogenase (n-3,C18:4) | flavin adenine dinucleotide oxidized + stearidonyl coenzyme a => flavin adenine dinucleotide reduced + (2Z,6Z,9Z,12Z,15Z)-octadecapentenoyl-CoA | mitochondrion | - | Acadl or Acadvl or Acad9 | -
Fatty Acid Beta Oxidation (C18:4->C16:4), Mitochondrial | h2o + coenzyme a + nicotinamide adenine dinucleotide + flavin adenine dinucleotide oxidized + stearidonyl coenzyme a => acetyl-coa + proton + nicotinamide adenine dinucleotide - reduced + flavin adenine dinucleotide reduced + (4Z,7Z,10Z,13Z)-hexadecatetraenoyl-CoA | mitochondrion | - | (Acadl or Acadvl) and Hadha and Hadhb | -
Beta Oxidation of Fatty Acid | 5 h2o + 5 coenzyme a + 5 nicotinamide adenine dinucleotide + flavin adenine dinucleotide oxidized + stearidonyl coenzyme a => 5 acetyl-coa + 5 proton + 5 nicotinamide adenine dinucleotide - reduced + flavin adenine dinucleotide reduced + octanoyl-coa (n-c8:0coa) | mitochondrion | - | Acadm or Acads | -
Enoyl Coenzyme A Hydratase | 8 h2o + 8 coenzyme a + 8 nicotinamide adenine dinucleotide + 4 flavin adenine dinucleotide oxidized + stearidonyl coenzyme a => 9 acetyl-coa + 8 proton + 8 nicotinamide adenine dinucleotide - reduced + 4 flavin adenine dinucleotide reduced | mitochondrion | - | Hsd17b10 or Acadvl or Acadl or Acadm or Echs1 or Hadhb or Acaa2 or Acad9 | -
Enoyl Coenzyme A Hydratase | 9 h2o + 9 coenzyme a + 9 nicotinamide adenine dinucleotide + 4 flavin adenine dinucleotide oxidized + timnodonyl coenzyme a => 10 acetyl-coa + 9 proton + 9 nicotinamide adenine dinucleotide - reduced + 4 flavin adenine dinucleotide reduced | mitochondrion | - | Hsd17b10 or Acadvl or Acadl or Acadm or Echs1 or Hadhb or Acaa2 or Acad9 | -
Fatty Acid Beta Oxidation (C22:5->C22:6), Mitochondrial | flavin adenine dinucleotide oxidized + docosa-4,7,10,13,16-pentaenoyl coenzyme a => flavin adenine dinucleotide reduced + 2,4,7,10,13,16-docosahexenoyl coenzyme a | mitochondrion | - | Acadvl | -
Fatty Acid Beta Oxidation (C22:6->C22:5), Mitochondrial | proton + nicotinamide adenine dinucleotide phosphate - reduced + 2,4,7,10,13,16-docosahexenoyl coenzyme a => nicotinamide adenine dinucleotide phosphate + 3,7,10,13,16-docosapentenoyl coenzyme a | mitochondrion | - | Decr1 | -
Isomerization (C22:5), Mitochondrial | 3,7,10,13,16-docosapentenoyl coenzyme a => 2,7,10,13,16-docosapentenoyl coenzyme a | mitochondrion | - | Eci1 | -
Fatty Acid Beta Oxidation (C22:5->C20:4), Mitochondrial | h2o + coenzyme a + nicotinamide adenine dinucleotide + 2,7,10,13,16-docosapentenoyl coenzyme a => acetyl-coa + proton + nicotinamide adenine dinucleotide - reduced + 5,8,11,14-eicosatetraenoyl coenzyme a | mitochondrion | - | Hadha and Hadhb | -
Fatty Acid Beta Oxidation (C20:4->C18:4), Mitochondrial | h2o + coenzyme a + nicotinamide adenine dinucleotide + flavin adenine dinucleotide oxidized + 5,8,11,14-eicosatetraenoyl coenzyme a => acetyl-coa + proton + nicotinamide adenine dinucleotide - reduced + flavin adenine dinucleotide reduced + (3Z,6Z,9Z,12Z)-octadecatetraenoyl-CoA | mitochondrion | - | (Acadvl or Acadl) and Hadha and Hadhb | -
Enoyl Coenzyme A Hydratase | 10 h2o + 10 coenzyme a + 10 nicotinamide adenine dinucleotide + 5 flavin adenine dinucleotide oxidized + docosa-4,7,10,13,16-pentaenoyl coenzyme a => 11 acetyl-coa + 10 proton + 10 nicotinamide adenine dinucleotide - reduced + 5 flavin adenine dinucleotide reduced | mitochondrion | - | Hsd17b10 or Acadvl or Acadl or Acadm or Echs1 or Hadhb or Acaa2 or Acad9 | -
carnitine O-palmitoyltransferase | docosa-4,7,10,13,16-pentaenoyl coenzyme a + l-carnitine <=> coenzyme a + Docosa-4,7,10,13,16-pentaenoyl carnitine | cytosol | - | Cpt1c or Cpt1b or Cpt1a | -
acyl-CoA thioesterase (C22:4) | h2o + adrenyl coenzyme a => proton + coenzyme a + adrenic acid | cytosol | - | Acot7 or Acot11 or Acot13 or LOC100773433 | -
fatty-acid--CoA ligase | atp c10h12n5o13p3 + coenzyme a + adrenic acid => amp c10h12n5o7p + diphosphate + adrenyl coenzyme a | cytosol | - | Acsl1 or Acsl3 or Slc27a2 or Slc27a2 or Acsl4 or Acsl6 or LOC100772169 or Acsbg2 or Acsl5 or LOC100773414 | -
Very-Long-Chain 3-Oxoacyl Coenzyme A Synthase | proton + adrenyl coenzyme a + malonyl coa c24h33n7o19p3s => co2 + coenzyme a + 3-oxo-tetracosa-9,12,15,18-all-cis-tetraenoyl-coa | cytosol | - | Elovl5 or Elovl1 or Elovl4 or Elovl3 or Elovl7 or LOC100763438 or Elovl2 | -
RE3154 | proton + nicotinamide adenine dinucleotide phosphate - reduced + 3-oxo-tetracosa-9,12,15,18-all-cis-tetraenoyl-coa <=> nicotinamide adenine dinucleotide phosphate + 3(s)-hydroxy-tetracosa-12,15,18,21-all-cis-tetraenoyl-coa | cytosol | - | - | -
RE3175 | proton + nicotinamide adenine dinucleotide phosphate - reduced + 3-oxo-tetracosa-12,15,18,21-all-cis-tetraenoyl-coa <=> nicotinamide adenine dinucleotide phosphate + 3(s)-hydroxy-tetracosa-12,15,18,21-all-cis-tetraenoyl-coa | cytosol | - | - | -
RE3176 | 3(s)-hydroxy-tetracosa-12,15,18,21-all-cis-tetraenoyl-coa <=> h2o + trans,cis,cis,cis,cis-2,12,15,18,21-tetracosapentaenoyl-coa | cytosol | - | - | -
RE3173 | proton + nicotinamide adenine dinucleotide phosphate - reduced + trans,cis,cis,cis,cis-2,12,15,18,21-tetracosapentaenoyl-coa <=> nicotinamide adenine dinucleotide phosphate + all-cis-12,15,18,21-tetracosatetraenoyl-coa | cytosol | - | - | -
Long-Chain-Fatty-Acid Coenzyme A Ligase | atp c10h12n5o13p3 + coenzyme a + 12z,15z,18z,21z-tetracosatetraenoic acid <=> amp c10h12n5o7p + diphosphate + all-cis-12,15,18,21-tetracosatetraenoyl-coa | cytosol | - | Acsl4 or Acsbg1 or Acsl3 or Acsbg2 or Slc27a2 or Acsl1 or Acsl6 or Acsl5 | -
Palmitoyl Coenzyme A Hydrolase | h2o + all-cis-12,15,18,21-tetracosatetraenoyl-coa => proton + coenzyme a + 12z,15z,18z,21z-tetracosatetraenoic acid | cytosol | - | LOC100753222 or LOC100753824 or Acot7 or Baat or LOC100756541 or Them5 or Them4 or LOC100772859 or LOC100773433 or LOC118238884 | -
Carnitine O-Palmitoyltransferase | l-carnitine + all-cis-12,15,18,21-tetracosatetraenoyl-coa <=> coenzyme a + 12z,15z,18z,21z-tetracosatetraenoylcarnitine | cytosol | - | Cpt1a or Cpt1c or Cpt1b | -
fatty acid biosynthesis (n-C10:0ACP) | 3 proton + 2 nicotinamide adenine dinucleotide phosphate - reduced + octanoyl-acp + malonyl coa c24h33n7o19p3s => h2o + co2 + 2 nicotinamide adenine dinucleotide phosphate + coenzyme a + decanoyl-acp | cytosol | - | Fasn | -
3-oxoacyl-[acyl-carrier-protein] synthase (n-C12:0) | proton + malonyl-[acyl-carrier protein] + decanoyl-acp => co2 + acyl carrier protein + 3-oxododecanoyl-[acyl-carrier protein] | cytosol | 2.3.1.86 | Fasn | -
3-oxoacyl-[acyl-carrier-protein] reductase (n-C12:0) | proton + nicotinamide adenine dinucleotide phosphate - reduced + 3-oxododecanoyl-[acyl-carrier protein] => nicotinamide adenine dinucleotide phosphate + (r)-3-hydroxydodecanoyl-[acyl-carrier protein] | cytosol | 1.1.1.100, 2.3.1.-, 2.3.1.85 | Fasn | -
(3R)-3-Hydroxybutanoyl-[Acyl-Carrier-Protein] Hydro-Lyase Fatty Acid Biosynthesis | (r)-3-hydroxydodecanoyl-[acyl-carrier protein] => h2o + trans-dodec-2-enoyl-[acyl-carrier protein] | cytosol | 2.3.1.-, 2.3.1.85, 2.3.1.86 | Fasn | -
enoyl-[acyl-carrier-protein] reductase (NADPH) (n-C12:0) | proton + nicotinamide adenine dinucleotide phosphate - reduced + trans-dodec-2-enoyl-[acyl-carrier protein] => nicotinamide adenine dinucleotide phosphate + dodecanoyl-acp (n-c12:0acp) | cytosol | 2.3.1.86 | Fasn | -
3-oxoacyl-[acyl-carrier-protein] synthase (n-C14:0) | proton + malonyl-[acyl-carrier protein] + dodecanoyl-acp (n-c12:0acp) => co2 + acyl carrier protein + 3-oxotetradecanoyl-[acyl-carrier protein] | cytosol | 2.3.1.86 | Fasn | -
3-oxoacyl-[acyl-carrier-protein] reductase (n-C14:0) | proton + nicotinamide adenine dinucleotide phosphate - reduced + 3-oxotetradecanoyl-[acyl-carrier protein] => nicotinamide adenine dinucleotide phosphate + (r)-3-hydroxytetradecanoyl-[acyl-carrier protein] | cytosol | 1.1.1.100, 2.3.1.-, 2.3.1.85 | Fasn | -
3-hydroxyacyl-[acyl-carrier-protein] dehydratase (n-C14:0) | (r)-3-hydroxytetradecanoyl-[acyl-carrier protein] => h2o + trans-tetradec-2-enoyl-[acyl-carrier protein] | cytosol | 2.3.1.-, 2.3.1.85, 2.3.1.86 | Fasn | -
enoyl-[acyl-carrier-protein] reductase (NADPH) (n-C14:0) | proton + nicotinamide adenine dinucleotide phosphate - reduced + trans-tetradec-2-enoyl-[acyl-carrier protein] => nicotinamide adenine dinucleotide phosphate + myristoyl-acp (n-c14:0acp) | cytosol | 2.3.1.86 | Fasn | -
3-oxoacyl-[acyl-carrier-protein] synthase (n-C16:0) | proton + malonyl-[acyl-carrier protein] + myristoyl-acp (n-c14:0acp) => co2 + acyl carrier protein + 3-oxohexadecanoyl-[acyl-carrier protein] | cytosol | 2.3.1.86 | Fasn | -
3-oxoacyl-[acyl-carrier-protein] reductase (n-C16:0) | proton + nicotinamide adenine dinucleotide phosphate - reduced + 3-oxohexadecanoyl-[acyl-carrier protein] => nicotinamide adenine dinucleotide phosphate + r-3-hydroxypalmitoyl-[acyl-carrier protein] | cytosol | 1.1.1.100, 2.3.1.-, 2.3.1.85 | Fasn | -
3-hydroxyacyl-[acyl-carrier-protein] dehydratase (n-C16:0) | r-3-hydroxypalmitoyl-[acyl-carrier protein] => h2o + trans-hexadec-2-enoyl-[acyl-carrier protein] | cytosol | 2.3.1.-, 2.3.1.85, 2.3.1.86 | Fasn | -
enoyl-[acyl-carrier-protein] reductase (NADPH) (n-C16:0) | proton + nicotinamide adenine dinucleotide phosphate - reduced + trans-hexadec-2-enoyl-[acyl-carrier protein] => nicotinamide adenine dinucleotide phosphate + palmitoyl-acp (n-c16:0acp) | cytosol | 1.3.1.10 | Fasn | -
3-oxoacyl-[acyl-carrier-protein] synthase (n-C18:0) | proton + malonyl-[acyl-carrier protein] + palmitoyl-acp (n-c16:0acp) => co2 + acyl carrier protein + 3-oxooctadecanoyl-[acyl-carrier protein] | cytosol | 2.3.1.41 | Fasn | -
3-oxoacyl-[acyl-carrier-protein] reductase (n-C18:0) | proton + nicotinamide adenine dinucleotide phosphate - reduced + 3-oxooctadecanoyl-[acyl-carrier protein] => nicotinamide adenine dinucleotide phosphate + (r)-3-hydroxyoctadecanoyl-[acyl-carrier protein] | cytosol | 1.1.1.100 | Fasn | -
3-hydroxyacyl-[acyl-carrier-protein] dehydratase (n-C18:0) | (r)-3-hydroxyoctadecanoyl-[acyl-carrier protein] => h2o + trans-octadec-2-enoyl-[acyl-carrier protein] | cytosol | 2.3.1.-, 4.2.1.-, 4.2.1.61 | Fasn | -
enoyl-[acyl-carrier-protein] reductase (NADPH) (n-C18:0) | proton + nicotinamide adenine dinucleotide phosphate - reduced + trans-octadec-2-enoyl-[acyl-carrier protein] => nicotinamide adenine dinucleotide phosphate + octadecanoyl-acp (n-c18:0acp) | cytosol | 1.3.1.10 | Fasn | -
fatty-acyl-ACP hydrolase | h2o + octadecanoyl-acp (n-c18:0acp) => proton + octadecanoate (n-c18:0) + acyl carrier protein | cytosol | 3.1.2.14 | Fasn | -
Acetyl-CoA ACP transacylase | acetyl-coa + acyl carrier protein <=> coenzyme a + acetyl-acp | cytosol | 2.3.1.-, 2.3.1.179, 2.3.1.180 | Fasn | -
Acyl-[acyl-carrier-protein]:malonyl-[acyl-carrier-protein] C-acyltransferase (decarboxylating) | proton + malonyl-[acyl-carrier protein] + acetyl-acp => co2 + acyl carrier protein + acetoacetyl-acp | cytosol | - | Fasn | -
Fatty-Acid Synthase | propanoyl-coa + acyl carrier protein => coenzyme a + propanoyl-acp | cytosol | - | Fasn | -
Fatty-Acid Synthase | proton + malonyl-[acyl-carrier protein] + propanoyl-acp => co2 + acyl carrier protein + 3-oxopentanoyl-acp | cytosol | - | Fasn | -
Malonyl-CoA-ACP transacylase | acyl carrier protein + malonyl coa c24h33n7o19p3s <=> coenzyme a + malonyl-[acyl-carrier protein] | cytosol | 2.3.1.-, 2.3.1.0, 2.3.1.39 | Fasn | -
3-oxoacyl-[acyl-carrier-protein] synthase (n-C10:0) | proton + malonyl-[acyl-carrier protein] + octanoyl-acp => co2 + acyl carrier protein + 3-oxodecanoyl-[acyl-carrier protein] | cytosol | 2.3.1.86 | Fasn | -
3-oxoacyl-[acyl-carrier-protein] reductase (n-C10:0) | proton + nicotinamide adenine dinucleotide phosphate - reduced + 3-oxodecanoyl-[acyl-carrier protein] => nicotinamide adenine dinucleotide phosphate + (r)-3-hydroxydecanoyl-[acyl-carrier protein] | cytosol | 1.1.1.100, 2.3.1.-, 2.3.1.85 | Fasn | -
3-hydroxyacyl-[acyl-carrier-protein] dehydratase (n-C10:0) | (r)-3-hydroxydecanoyl-[acyl-carrier protein] => h2o + trans-dec-2-enoyl-[acyl-carrier protein] | cytosol | 2.3.1.-, 2.3.1.85, 2.3.1.86 | Fasn | -
enoyl-[acyl-carrier-protein] reductase (NADPH) (n-C10:0) | proton + nicotinamide adenine dinucleotide phosphate - reduced + trans-dec-2-enoyl-[acyl-carrier protein] => nicotinamide adenine dinucleotide phosphate + decanoyl-acp | cytosol | 2.3.1.86 | Fasn | -
fatty-acid biosynthesis (n-C12:0ACP) | 3 proton + 2 nicotinamide adenine dinucleotide phosphate - reduced + decanoyl-acp + malonyl coa c24h33n7o19p3s => h2o + co2 + 2 nicotinamide adenine dinucleotide phosphate + coenzyme a + dodecanoyl-acp (n-c12:0acp) | cytosol | - | Fasn | -
fatty-acyl-ACP hydrolase | h2o + dodecanoyl-acp (n-c12:0acp) => proton + dodecanoate (n-c12:0) + acyl carrier protein | cytosol | - | Fasn or Olah | -
fatty-acid--CoA ligase (n-C12:0) | atp c10h12n5o13p3 + coenzyme a + dodecanoate (n-c12:0) => amp c10h12n5o7p + diphosphate + dodecanoyl-coa (n-c12:0coa) | cytosol | - | Acsl1 or Acsl3 | -
Production of Dodecanoylcarnitine | l-carnitine + dodecanoyl-coa (n-c12:0coa) <=> coenzyme a + Lauroylcarnitine | cytosol | - | Cpt1a or Cpt1b or Cpt1c | -
Fatty-Acyl Coenzyme A Synthase (N-C14:0CoA) | 3 proton + 2 nicotinamide adenine dinucleotide phosphate - reduced + malonyl coa c24h33n7o19p3s + dodecanoyl-coa (n-c12:0coa) => h2o + co2 + 2 nicotinamide adenine dinucleotide phosphate + coenzyme a + tetradecanoyl-coa (n-c14:0coa) | cytosol | 2.3.1.86 | Fasn or ((Fasn and LOC100763438) and Elovl5 and Elovl2) | -
Desaturation of Myristic Acid to 9-Tetradecenoic Acid | proton + nicotinamide adenine dinucleotide - reduced + o2 + tetradecanoyl-coa (n-c14:0coa) => 2 h2o + nicotinamide adenine dinucleotide + tetradecenoyl coenzyme a (n-c14:1) | cytosol | - | Fads2 | -
Hydrolysis of Fatty Acyl Coenzyme A (14:1) | h2o + tetradecenoyl coenzyme a (n-c14:1) => proton + coenzyme a + 9e-tetradecenoic acid (n-c14:1) | cytosol | - | LOC100761464 | -
Long-Chain-Fatty-Acid Coenzyme A Ligase | atp c10h12n5o13p3 + coenzyme a + 9e-tetradecenoic acid (n-c14:1) <=> amp c10h12n5o7p + diphosphate + 9e-tetradecenoyl coenzyme a | cytosol | - | Acsl4 or Acsbg1 or Acsl3 or Acsbg2 or Slc27a2 or Acsl1 or Acsl6 or Acsl5 | -
Palmitoyl Coenzyme A Hydrolase | h2o + 9e-tetradecenoyl coenzyme a => proton + coenzyme a + 9e-tetradecenoic acid (n-c14:1) | cytosol | - | LOC100753222 or LOC100753824 or Acot7 or Baat or LOC100756541 or Them5 or Them4 or LOC100772859 or LOC100773433 or LOC118238884 | -
Carnitine O-Palmitoyltransferase | 2 proton + l-carnitine + 9e-tetradecenoyl coenzyme a <=> coenzyme a + tetradecanoylcarnitine | cytosol | - | Cpt1a or Cpt1c or Cpt1b | -
Production of Myristoylcarnitine | l-carnitine + tetradecanoyl-coa (n-c14:0coa) <=> coenzyme a + tetradecanoylcarnitine | cytosol | - | Cpt1b or Cpt1a or Cpt1c or Cpt2 | -
transport into the mitochondria (carnitine) | tetradecanoylcarnitine [cytosol] => tetradecanoylcarnitine [mitochondrion] | several | - | Slc25a20 | -
Fatty-Acyl Coenzyme A Synthase (N-C16:0CoA) | 3 proton + 2 nicotinamide adenine dinucleotide phosphate - reduced + malonyl coa c24h33n7o19p3s + tetradecanoyl-coa (n-c14:0coa) => h2o + co2 + 2 nicotinamide adenine dinucleotide phosphate + coenzyme a + palmitoyl-coa (n-c16:0coa) | cytosol | 2.3.1.86 | Fasn or ((Fasn and LOC100763438) and Elovl5 and Elovl2) | -
acyl-CoA thioesterase (C16:0) | h2o + palmitoyl-coa (n-c16:0coa) => proton + coenzyme a + hexadecanoate (n-c16:0) | cytosol | - | Acot7 or Acot11 or Acot13 or Acot12 or Them4 | -
C160 fatty acid activation | atp c10h12n5o13p3 + coenzyme a + hexadecanoate (n-c16:0) => amp c10h12n5o7p + diphosphate + palmitoyl-coa (n-c16:0coa) | cytosol | - | Acsl1 or Acsl3 or Acsbg1 or Acsl4 or Acsl6 or LOC100772169 or Acsbg2 or Acsl5 or LOC100773414 or Slc27a3 | -
production of Palmitoylcarnitine | l-carnitine + palmitoyl-coa (n-c16:0coa) <=> coenzyme a + L-Palmitoylcarnitine | cytosol | 2.3.1.21 | Cpt1c or Cpt1b or Cpt1a | -
C160 transport into the mitochondria | L-Palmitoylcarnitine [cytosol] => L-Palmitoylcarnitine [mitochondrion] | several | - | Slc25a20 | -
Fatty-Acyl Coenzyme A Synthase (N-C18:0CoA) | 3 proton + 2 nicotinamide adenine dinucleotide phosphate - reduced + palmitoyl-coa (n-c16:0coa) + malonyl coa c24h33n7o19p3s => h2o + co2 + 2 nicotinamide adenine dinucleotide phosphate + coenzyme a + stearoyl-coa (n-c18:0coa) | cytosol | 2.3.1.86 | Fasn or ((Fasn and LOC100763438) and Elovl5 and Elovl2) | -
production of stearoylcarnitine | l-carnitine + stearoyl-coa (n-c18:0coa) <=> coenzyme a + stearoylcarnitine | cytosol | - | Cpt1c or Cpt1b or Cpt1a | -
C180 transport into the mitochondria | stearoylcarnitine [cytosol] => stearoylcarnitine [mitochondrion] | several | - | Slc25a20 | -
carnitine O-stearoyl transferase | coenzyme a + stearoylcarnitine => l-carnitine + stearoyl-coa (n-c18:0coa) | mitochondrion | - | Cpt2 | -
Beta oxidation of long chain fatty acid | h2o + coenzyme a + nicotinamide adenine dinucleotide + flavin adenine dinucleotide oxidized + stearoyl-coa (n-c18:0coa) => acetyl-coa + proton + nicotinamide adenine dinucleotide - reduced + flavin adenine dinucleotide reduced + palmitoyl-coa (n-c16:0coa) | mitochondrion | - | Acadl and (Echs1 or Hadh or Hadha) and (Acaa2 or Hadhb) | -